Purine catabolism in Escherichia coli B7A
Subsystem of AGORA2 Escherichia coli B7A, a genome-scale metabolic model of Escherichia coli B7A, version 2.01. It holds 17 reactions and 22 genes.

1. 5aizc decarboxylase, EC 4.1.1.21
   5-amino-1-(5-phospho-D-ribosyl)imidazole-4-carboxylate + H+ -> 5-amino-1-(5-phospho-D-ribosyl)imidazole + CO2  (cytosol)
   Genes: (L960_RS08960 and L960_RS08965) or L960_RS08965 or L960_RS08960

2. 5-Hydroxyisourate amidohydrolase
   5-Hydroxyisourate + H2O <-> 5-Hydroxy-2-oxo-4-ureido-2,5-dihydro-1H-imidazole-5-carboxylate + H+  (cytosol)
   Genes: WP_000126556.1 or L960_RS01345

3. Adenosine Deaminase, EC 3.5.4.4
   Adenosine + H2O + H+ -> Inosine + Ammonium  (cytosol)
   Genes: WP_000567490.1 or L960_RS04560

4. Purine-Nucleoside Phosphorylase (Inosine), EC 2.4.2.1, 2.4.2.15
   Inosine + phosphate <-> Hypoxanthine + alpha-D-Ribose 1-phosphate  (cytosol)
   Genes: L960_RS11945 or WP_000224879.1

5. Purine-Nucleoside Phosphorylase (Deoxyinosine), EC 2.4.2.1, 2.4.2.4
   Deoxyinosine + phosphate <-> 2-Deoxy-D-ribose 1-phosphate + Hypoxanthine  (cytosol)
   Genes: L960_RS11945 or WP_000224879.1

6. Purine-Nucleoside Phosphorylase (Deoxyadenosine), EC 2.4.2.1
   2-deoxyadenosine + phosphate <-> 2-Deoxy-D-ribose 1-phosphate + Adenine  (cytosol)
   Genes: L960_RS11945 or WP_000224879.1

7. Purine-Nucleoside Phosphorylase (Deoxyguanosine), EC 2.4.2.1, 2.4.2.4
   Deoxyguanosine + phosphate <-> 2-Deoxy-D-ribose 1-phosphate + Guanine  (cytosol)
   Genes: L960_RS11945 or WP_000224879.1

8. Guanine Deaminase, EC 3.5.4.3
   Guanine + H2O + H+ -> Ammonium + Xanthine  (cytosol)
   Genes: (L960_RS20155 or WP_001307382.1) or (L960_RS04560 or WP_000567490.1)

9. Xanthine phosphoribosyltransferase, reversible, EC 2.4.2.22, 2.4.2.8
   Diphosphate + Xanthosine 5-phosphate <-> 5-Phospho-alpha-D-ribose 1-diphosphate + Xanthine  (cytosol)
   Genes: L960_RS10480 or WP_001291990.1

10. Xanthine:NAD+ Oxidoreductase, EC 1.17.1.4
   H2O + NAD+ + Xanthine -> H+ + NADH + Urate  (cytosol)
   Genes: L960_RS10430 or (L960_RS20230 and L960_RS20235 and L960_RS20240)

11. Purine-Nucleoside Phosphorylase (Guanosine), EC 2.4.2.1, 2.4.2.15
   Guanosine + phosphate <-> Guanine + alpha-D-Ribose 1-phosphate  (cytosol)
   Genes: L960_RS11945 or WP_000224879.1

12. Purine nucleoside:orthophosphate ribosyltransferase
   Nebularine + phosphate <-> Purine + alpha-D-Ribose 1-phosphate  (cytosol)
   Genes: WP_000224879.1

13. adenosine hydrolase, EC 3.2.2.8
   Adenosine + H2O -> Adenine + D-ribose  (cytosol)
   Genes: L960_RS24370 or L960_RS11685

14. allantoinase, EC 3.5.2.5
   Allantoin + H2O -> allantoate + H+  (cytosol)
   Genes: L960_RS09015

15. 5-Nucleotidase (IMP), EC 3.1.3.5, 3.1.3.99
   H2O + IMP -> Inosine + phosphate  (cytosol)
   Genes: L960_RS09155

16. ureidoglycolate dehydrogenase, EC 1.1.1.154
   NAD+ + (-)-Ureidoglycolate -> H+ + NADH + Oxalureate  (cytosol)
   Genes: (WP_000703894.1 or L960_RS08990) or (L960_RS08990 or WP_000703894.1)

17. (S)-urdglyc[c]:nad[c]P+ oxidoreductase, EC 1.1.1.154
   NADP+ + (-)-Ureidoglycolate <-> H+ + NADPH + Oxalureate  (cytosol)
   Genes: (L960_RS08990 or WP_000703894.1) or (L960_RS08990 or WP_000703894.1)

Genes: L960_RS08960, L960_RS08965, WP_000126556.1, L960_RS01345, WP_000567490.1, L960_RS04560, L960_RS24370, L960_RS11685, L960_RS09015, L960_RS20155, WP_001307382.1, L960_RS09155, WP_000224879.1, L960_RS11945, WP_000703894.1, L960_RS08990, L960_RS10480, WP_001291990.1, L960_RS10430, L960_RS20230, L960_RS20235, L960_RS20240